Transport in an organism or community that the file does not name
Subsystem of Model Exported from COBRA Toolbox (LucianaMartins26/DielModels), a genome-scale metabolic model of an organism or community that the file does not name. It holds 13 reactions.
The model file names no subsystems; reactions are grouped by the subsystem or pathway that their identifiers have in BiGG, VMH, KEGG or MetaCyc, so a group may be only a fragment of its pathway.

- Nitrate [extracellular space] -> Nitrate [cytosol]. RE001, no gene assigned.
- Photon [extracellular space] -> Photon [cytosol]. RE002, no gene assigned.
- Nitrile [extracellular space] -> Nitrile [cytosol]. RE003, no gene assigned.
- Nitrite [extracellular space] -> Nitrite [cytosol]. RE004, no gene assigned.
- CO2 [extracellular space] -> CO2 [cytosol]. RE005, no gene assigned.
- Oxygen [cytosol] -> Oxygen [extracellular space]. RE006, no gene assigned.
- Sulfate [extracellular space] <-> Sulfate [cytosol]. RE007, no gene assigned.
- Hydrogen sulfide [extracellular space] <-> Hydrogen sulfide [cytosol]. RE008, no gene assigned.
- Orthophosphate [extracellular space] <-> Orthophosphate [cytosol]. RE009, no gene assigned.
- H2O [extracellular space] -> H2O [cytosol]. RE010, no gene assigned.
- Selenate [cytosol] -> Selenate [extracellular space]. RE011, no gene assigned.
- NH3 [cytosol] -> NH3 [extracellular space]. RE012, no gene assigned.
- Fe2+ [extracellular space] -> Fe2+ [cytosol]. RE013, no gene assigned.